Cardiolipin Biosynthesis CL(18:0/18:1(9Z)/18:0/18:2(9Z,12Z)) (SMP0093627, PW094648)

Organism: Rattus norvegicus
Category: Metabolic

Description:
Cardiolipin (CL) is an important component of the inner mitochondrial membrane where it constitutes about 20% of the total lipid composition. It is essential for the optimal function of numerous enzymes that are involved in mitochondrial energy metabolism (Wikipedia). Cardiolipin biosynthesis occurs mainly in the mitochondria, but there also exists an alternative synthesis route for CDP-diacylglycerol that takes place in the endoplasmic reticulum. This second route may supplement this pathway. All membrane-localized enzymes are coloured dark green in the image. First, dihydroxyacetone phosphate (or glycerone phosphate) from glycolysis is used by the cytosolic enzyme glycerol-3-phosphate dehydrogenase [NAD(+)] to synthesize sn-glycerol 3-phosphate. Second, the mitochondrial outer membrane enzyme glycerol-3-phosphate acyltransferase esterifies an acyl-group to the sn-1 position of sn-glycerol 3-phosphate to form 1-acyl-sn-glycerol 3-phosphate (lysophosphatidic acid or LPA). Third, the enzyme 1-acyl-sn-glycerol-3-phosphate acyltransferase converts LPA into phosphatidic acid (PA or 1,2-diacyl-sn-glycerol 3-phosphate) by esterifying an acyl-group to the sn-2 position of the glycerol backbone. PA is then transferred to the inner mitochondrial membrane to continue cardiolipin synthesis. Fourth, magnesium-dependent phosphatidate cytidylyltransferase catalyzes the conversion of PA into CDP-diacylglycerol. Fifth, CDP-diacylglycerol--glycerol-3-phosphate 3-phosphatidyltransferase synthesizes phosphatidylglycerophosphate (PGP). Sixth, phosphatidylglycerophosphatase and protein-tyrosine phosphatase dephosphorylates PGP to form phosphatidylglycerol (PG). Last, cardiolipin synthase catalyzes the synthesis of cardiolipin by transferring a phosphatidyl group from a second CDP-diacylglycerol to PG. It requires a divalent metal cation cofactor.

Proteins:
Phosphatidate cytidylyltransferase (Cds2, G3V8W2); Phosphatidylglycerophosphatase and protein-tyrosine phosphatase 1 (Ptpmt1, G3V7B6); CDP-diacylglycerol--glycerol-3-phosphate 3-phosphatidyltransferase (Pgs1, D4A5W8); Cardiolipin synthase (CMP-forming) (Crls1, Q5U2V5); Glycerol-3-phosphate dehydrogenase [NAD(+)] (Gpd1l, D3ZAP9); Glycerol-3-phosphate acyltransferase 2, mitochondrial (Gpat2, D3ZI76); 1-acylglycerol-3-phosphate O-acyltransferase 1

Metabolites:
CDP-DG(18:0/18:1(9Z)); CDP-DG(18:0/18:2(9Z,12Z)); CL(18:0/18:1(9Z)/18:0/18:2(9Z,12Z)); Coenzyme A; Cytidine monophosphate; Cytidine triphosphate; Dihydroxyacetone phosphate; Glycerol 3-phosphate; Hydrogen Ion; LPA(18:0/0:0); NAD; NADH; Oleoyl-CoA; PA(18:0/18:1(9Z)); PG(18:0/18:1(9Z)); PGP(18:0/18:1(9Z)); Phosphate; Pyrophosphate; Stearoyl-CoA; Water

Reactions and transport:
1. NADH + Dihydroxyacetone phosphate + Hydrogen Ion => NAD + Glycerol 3-phosphate; enzyme: Glycerol-3-phosphate dehydrogenase [NAD(+)], cytoplasmic (Gpd1l)
2. Stearoyl-CoA + Glycerol 3-phosphate => Coenzyme A + LPA(18:0/0:0); enzyme: Glycerol-3-phosphate acyltransferase 2, mitochondrial (Gpat2)
3. LPA(18:0/0:0) + Oleoyl-CoA => Coenzyme A + PA(18:0/18:1(9Z)); enzyme: 1-acylglycerol-3-phosphate O-acyltransferase 1
4. Transport: PA(18:0/18:1(9Z)) [Mitochondrial Outer Membrane] => PA(18:0/18:1(9Z)) [Mitochondrial Inner Membrane]
5. Cytidine triphosphate + PA(18:0/18:1(9Z)) => CDP-DG(18:0/18:1(9Z)) + Pyrophosphate; enzyme: Phosphatidate cytidylyltransferase (Cds2); EC 2.7.7.41
6. CDP-DG(18:0/18:1(9Z)) + Glycerol 3-phosphate => Cytidine monophosphate + PGP(18:0/18:1(9Z)); enzyme: CDP-diacylglycerol--glycerol-3-phosphate 3-phosphatidyltransferase (Pgs1); EC 2.7.8.5
7. Water + PGP(18:0/18:1(9Z)) => PG(18:0/18:1(9Z)) + Phosphate; enzyme: Phosphatidylglycerophosphatase and protein-tyrosine phosphatase 1 (Ptpmt1)
8. PG(18:0/18:1(9Z)) + CDP-DG(18:0/18:2(9Z,12Z)) => Cytidine monophosphate + CL(18:0/18:1(9Z)/18:0/18:2(9Z,12Z)); enzyme: Cardiolipin synthase (CMP-forming) (Crls1)

Linked pathways:
Glycolysis via Dihydroxyacetone phosphate